AGORA2 Bacteroides fragilis CL07T12C05: Arginine and proline metabolism
Organism: Bacteroides fragilis CL07T12C05
32 reactions and 40 genes.

- 1-Pyrroline-4-hydroxy-2-carboxylate + Water + proton <-> 2,5-Dioxopentanoate + Ammonium in the cytosol. 1-Pyrroline-4-hydroxy-2-carboxylate aminohydrolase (decyclizing) (EC 3.5.4.22), encoded by HMPREF1056_RS19325.
- 5-Aminopentanoate + Lipoate <-> dihydrolipoate + proton + D-proline in the cytosol. 5-Aminopentanoate:lipoate oxidoreductase (cyclizing) (EC 1.4.1.12, 1.21.4.1), encoded by WP_005790557.1.
- 5-Deoxyadenosine + Water -> 5-deoxyribose + Adenine in the cytosol. 5-deoxyadenosine nuclosidase, no gene assigned.
- N(2)-acetyl-L-ornithine + Carbamoyl phosphate -> N-Acetyl-L-citrulline + hydrogenphosphate in the cytosol. N-acetylornithine carbamoyltransferase (EC 2.1.3.9), encoded by HMPREF1056_RS19385 or (HMPREF1056_RS14070 or WP_005786503.1).
- N(2)-acetyl-L-ornithine + 2-Oxoglutarate <-> 2-acetamido-5-oxopentanoate + L-glutamate in the cytosol. acetylornithine transaminase (EC 2.6.1.11), encoded by 997883.3.592_7.peg.
- 2-Oxoglutarate + Ornithine <-> 5-amino-2-oxopentanoic acid + L-glutamate in the cytosol. 2,5-Diaminopentanoate:2-oxoglutarate aminotransferase, encoded by WP_005793370.1.
- ATP + L-glutamate -> ADP + L-Glutamate 5-phosphate in the cytosol. glutamate 5-kinase (EC 2.7.2.11), encoded by 997883.3.570.peg.
- L-Glutamate 5-phosphate + proton + Nicotinamide adenine dinucleotide phosphate - reduced <-> L-Glutamate 5-semialdehyde + Nicotinamide adenine dinucleotide phosphate + hydrogenphosphate in the cytosol. Glutamate-5-semialdehyde dehydrogenase, reversible (EC 1.2.1.41), encoded by 997883.3.569.peg.
- N(2)-acetyl-L-ornithine + L-glutamate <-> N-acetyl-L-glutamate(2-) + Ornithine in the cytosol. ornithine transacetylase (EC 2.3.1.35), encoded by 997883.3.445_17.peg.
- N-acetyl-L-glutamate(2-) + ATP -> N-acetyl-L-gamma-glutamyl phosphate(3-) + ADP in the cytosol. acetylglutamate kinase (EC 2.7.2.8), encoded by (HMPREF1056_RS20455 or WP_005783875.1) or (HMPREF1056_RS20455 or WP_005783875.1).
- 4-Aminobutanoate + L-arginine <-> 4-Guanidinobutanoate + Ornithine in the cytosol. L-Arginine:glycine amidinotransferase, encoded by HMPREF1056_RS03645.
- 4-Guanidinobutanamide + Water -> 4-Guanidinobutanoate + Ammonium in the cytosol. amidase (EC 3.5.1.4), encoded by HMPREF1056_RS04285 or HMPREF1056_RS09800.
- Water + 2-Phenylacetamide -> Ammonium + phenylacetate in the cytosol. amidase (EC 3.5.1.4), encoded by HMPREF1056_RS09800 or HMPREF1056_RS04285.
- Acetamide + Water -> Acetate + Ammonium in the cytosol. amidase (EC 3.5.1.4), encoded by HMPREF1056_RS09800 or HMPREF1056_RS04285.
- Acrylamide + Water -> acrylate + Ammonium in the cytosol. amidase (EC 3.5.1.4), encoded by HMPREF1056_RS04285 or HMPREF1056_RS09800.
- L-arginine + proton -> agmatinium(2+) + Carbon dioxide in the cytosol. arginine decarboxylase (EC 4.1.1.19), encoded by HMPREF1056_RS20460 or WP_005783873.1 or WP_005786245.1.
- agmatinium(2+) + Water -> N-Carbamoylputrescine + Ammonium in the cytosol. Agmantine deiminase (EC 3.5.3.12), encoded by WP_008768885.1 or HMPREF1056_RS09795.
- creatinine + Water + proton <-> N-Methylhydantoin + Ammonium in the cytosol. Creatinine iminohydrolase, encoded by HMPREF1056_RS18955.
- 2-Oxoglutarate + erythro-4-hydroxy-L-glutamate(1-) -> 4-hydroxy-2-oxoglutarate(2-) + L-glutamate in the cytosol. L-Erythro-4-Hydroxyglutamate:2-Oxoglutarate Aminotransferase (EC 2.6.1.1), encoded by WP_005776370.1 or HMPREF1056_RS18950 or HMPREF1056_RS05350 or HMPREF1056_RS12020 or WP_005796424.1 or HMPREF1056_RS14355 or HMPREF1056_RS01875.
- 4-hydroxy-2-oxoglutarate(2-) <-> glyoxylate + Pyruvate in the cytosol. 2-dehydro-3-deoxy-phosphogluconate aldolase (EC 4.1.2.14), encoded by (HMPREF1056_RS08140 and HMPREF1056_RS08140) or HMPREF1056_RS08140.
- gamma-glutamyl-gamma-butyraldehyde + Water + Nicotinamide adenine dinucleotide phosphate <-> gamma-glutamyl-gamma aminobutyric acid + 2 proton + Nicotinamide adenine dinucleotide phosphate - reduced in the cytosol. gamma-glutamyl-gamma aminobutyric acid dehydrogenase (EC 1.2.1.-), encoded by WP_005784257.1 or HMPREF1056_RS19615.
- gamma-glutamyl-gamma-butyraldehyde + Water + Nicotinamide adenine dinucleotide <-> gamma-glutamyl-gamma aminobutyric acid + 2 proton + Nicotinamide adenine dinucleotide - reduced in the cytosol. Gamma-glutamyl-gamma aminobutyric acid dehydrogenase, NAD (EC 1.2.1.-), encoded by HMPREF1056_RS19615 or WP_005784257.1.
- S-Adenosyl-L-methionine + [Myeline basic protein] L-arginine <-> S-Adenosyl-L-homocysteine + proton + [Myeline basic protein] N(omega)-methyl-L-arginine in the cytosol. S-Adenosyl-L-methionine:[myelin-basic-protein]-arginine N-omega methyltransferase, encoded by WP_050552423.1 or WP_005788329.1.
- 5-Methylthioadenosine + Water -> 5-Methylthio-D-ribose + Adenine in the cytosol. methylthioadenosine nucleosidase (EC 3.2.2.16), encoded by HMPREF1056_RS07435 and HMPREF1056_RS07435.
- Nicotinamide adenine dinucleotide phosphate + L-proline <-> 1-Pyrroline-5-carboxylate + 2 proton + Nicotinamide adenine dinucleotide phosphate - reduced in the cytosol. L-ProlineNADP+ 5-oxidoreductase (EC 1.5.1.2), encoded by HMPREF1056_RS19265 or WP_005796496.1.
- Nicotinamide adenine dinucleotide + L-proline -> 1-Pyrroline-5-carboxylate + 2 proton + Nicotinamide adenine dinucleotide - reduced in the cytosol. L-ProlineNAD+ 5-Oxidoreductase (EC 1.5.1.2, 1.5.99.8), encoded by WP_005796496.1 or HMPREF1056_RS19265.
- Flavin adenine dinucleotide oxidized + L-proline -> 1-Pyrroline-5-carboxylate + Flavin adenine dinucleotide reduced + proton in the cytosol. Proline Dehydrogenase (EC 1.5.-.-, 1.5.99.8), encoded by HMPREF1056_RS0122445 or HMPREF1056_RS0122450.
- trans-4-hydroxy-L-proline + Flavin adenine dinucleotide oxidized <-> L-1-Pyrroline-3-hydroxy-5-carboxylate + Flavin adenine dinucleotide reduced + proton in the cytosol. Proline dehydrogenase (trans-4-Hydroxy-L-proline) (EC 1.5.99.8), encoded by HMPREF1056_RS0122445 or HMPREF1056_RS0122450.
- Putrescine + Spermidine <-> trimethylenediaminium + Homospermidine in the cytosol. Spermidine:putrescine 4-aminobutyltransferase, encoded by WP_005795506.1.
- Acetyl-CoA + Spermidine -> N(1)-acetylspermidinium(2+) + Coenzyme A + proton in the cytosol. Spermidine acetyltransferase (EC 2.3.1.57), encoded by HMPREF1056_RS12030.
- Acetyl-CoA + Spermidine -> Coenzyme A + proton + N(8)-acetylspermidinium(2+) in the cytosol. Spermidine acetyltransferase (N8) (EC 2.3.1.57, 2.6.1.29), encoded by HMPREF1056_RS12030.
- Water + 2 proton + Urea -> Carbon dioxide + 2 Ammonium in the cytosol. urease (EC 3.5.1.5), encoded by HMPREF1056_RS09800.